Glyoxylate and dicarboxylate metabolism in Agathobacter rectalis DSM 17629
Subsystem of 657318.4 (emmamglass/Bacterial_Pathogens_GENRE_Database), a genome-scale metabolic model of Agathobacter rectalis DSM 17629. It holds 8 reactions and 10 genes.
The model file names no subsystems; reactions are grouped by the subsystem or pathway that their identifiers have in BiGG, VMH, KEGG or MetaCyc, so a group may be only a fragment of its pathway.
Identifiers like ert:EUR_21350 are KEGG genes, often of other species, which seem to stand in for this genome's matching genes.

reaction | equation | compartment | EC | gene rule | PMID
Phosphoglycolate Phosphatase, Glyoxysomal | 2-Phosphoglycolate + H2O => Glycolate + Phosphate | cytosol | 3.1.3.18 | ert:EUR_21350 or ert:EUR_18450 or ert:EUR_00150 | -
Glycolate dehydrogenase (NAD) | NAD + Glycolate <=> Glyoxalate + NADH + H+ | cytosol | 1.1.1.26, 1.1.1.29, 1.1.99.14 | ert:EUR_00130 | -
(R,R)-Tartrate Hydro-Lyase (Oxaloacetate-Forming) | Tartrate => H2O + Oxaloacetate | cytosol | 4.2.1.32 | ert:EUR_06780 or ere:EUBREC_3080 | -
1,2-Ethanediol:Nad+ Oxidoreductase | 1,2-Ethanediol + NAD <=> Glycolaldehyde + NADH + H+ | cytosol | 1.1.1.77 | ert:EUR_21180 | -
Formyltetrahydrofolate Hydrolase | H2O + 10-Formyltetrahydrofolate <=> Formate + H+ + Tetrahydrofolate | cytosol | 3.5.1.10 | hje:HacjB3_04890 | -
Nad+ Oxidoreductase | NAD + Formate => NADH + CO2 | cytosol | 1.17.1.9, 1.2.1.2 | mff:MFFC18_30690 | -
Aminomethyltransferase | NAD + Glycine + Tetrahydrofolate <=> NADH + CO2 + NH3 + 5-10-Methylenetetrahydrofolate | cytosol | 1.4.4.2, 1.8.1.4, 2.1.2.10 | - | -
CAT | 2 H2O2 => 2 H2O + O2 | cytosol | 1.11.1.21, 1.11.1.6 | rsa:RSal33209_0845 | -